One subsystem of Path2Models BMID000000142783, a genome-scale metabolic model of Listeria monocytogenes SLCC2755: 67 reactions and 45 genes.
The model assigns no subsystems; reactions are grouped by the KEGG pathway of their KEGG reaction, so a group may be only a fragment of its pathway. Arrows are two-way because the pipeline did not curate directions.

reaction | equation | compartment | EC | gene rule | PMID
ATP:UMP phosphotransferase | UDP + ADP <-> ATP + UMP(2-) | intracellular | 2.7.4.14, 2.7.4.22, 2.7.4.25, 2.7.4.4 | LMOSLCC2755_1315 or LMOSLCC2755_1999 | -
UMP:diphosphate phospho-alpha-D-ribosyltransferase | uracil + 5-phosphoribosyl diphosphate <-> diphosphate(3-) + UMP(2-) | intracellular | 2.4.2.9 | LMOSLCC2755_1901 or LMOSLCC2755_2544 | -
Orotidine-5'-phosphate:diphosphate phospho-alpha-D-ribosyl-transferase | orotate + 5-phosphoribosyl diphosphate <-> diphosphate(3-) + orotidine 5'-phosphate(3-) | intracellular | 2.4.2.10 | LMOSLCC2755_1892 | -
orotidine-5'-phosphate carboxy-lyase (UMP-forming) | H(+) + orotidine 5'-phosphate(3-) <-> CO(2) + UMP(2-) | intracellular | 4.1.1.23 | LMOSLCC2755_1893 | -
ATP:uridine 5'-phosphotransferase | H(+) + ADP + UMP(2-) <-> uridine + ATP | intracellular | 2.7.1.48 | LMOSLCC2755_1503 | -
UTP:uridine 5'-phosphotransferase | 2 H(+) + UDP + UMP(2-) <-> UTP (3-) + uridine | intracellular | 2.7.1.48 | LMOSLCC2755_1503 | -
GTP:uridine 5'-phosphotransferase | H(+) + uridine + GTP <-> H(+) + GDP(2-) + UMP(2-) | intracellular | 2.7.1.48 | LMOSLCC2755_1503 | -
GTP:cytidine 5'-phosphotransferase | H(+) + cytidine + GTP <-> H(+) + GDP(2-) + CMP | intracellular | 2.7.1.-, 2.7.1.48 | LMOSLCC2755_1503 | -
ITP:uridine 5'-phosphotransferase | 2 H(+) + UMP(2-) + IDP <-> uridine + ITP(3-) | intracellular | 2.7.1.48 | LMOSLCC2755_1503 | -
ITP:cytidine 5'-phosphotransferase | 2 H(+) + CMP + IDP <-> cytidine + ITP(3-) | intracellular | 2.7.1.48 | LMOSLCC2755_1503 | -
ATP:cytidine 5'-phosphotransferase | H(+) + CMP + ADP <-> ATP + cytidine | intracellular | 2.7.1.-, 2.7.1.48, 2.7.1.76 | LMOSLCC2755_1503 | -
UTP:cytidine 5'-phosphotransferase | 2 H(+) + UDP + CMP <-> UTP (3-) + cytidine | intracellular | 2.7.1.48 | LMOSLCC2755_1503 | -
dATP:cytidine 5'-phosphotransferase | H(+) + CMP + dADP <-> dATP + cytidine | intracellular | 2.7.1.48 | LMOSLCC2755_1503 | -
dGTP:cytidine 5'-phosphotransferase | 2 H(+) + CMP + dGDP <-> cytidine + dGTP(3-) | intracellular | 2.7.1.48 | LMOSLCC2755_1503 | -
dTTP:cytidine 5'-phosphotransferase | 2 H(+) + dTDP + CMP <-> cytidine + dTTP(3-) | intracellular | 2.7.1.48 | LMOSLCC2755_1503 | -
dCTP:cytidine 5'-phosphotransferase | 2 H(+) + CMP + dCDP <-> cytidine + dCTP(3-) | intracellular | 2.7.1.48 | LMOSLCC2755_1503 | -
dUTP:cytidine 5'-phosphotransferase | 2 H(+) + CMP + dUDP <-> cytidine + dUTP(3-) | intracellular | 2.7.1.48 | LMOSLCC2755_1503 | -
Cytidine-5'-monophosphate phosphohydrolase | H2O + CMP <-> cytidine + phosphate | intracellular | 3.1.3.1, 3.1.3.2, 3.1.3.5 | LMOSLCC2755_0142 | -
Cytidine aminohydrolase | H(+) + H2O + cytidine <-> NH4(+) + uridine | intracellular | 3.5.4.5 | LMOSLCC2755_1468 | -
UTP:ammonia ligase (ADP-forming) | 2 H(+) + CTP(3-) + ADP + phosphate <-> UTP (3-) + NH4(+) + ATP | intracellular | 6.3.4.2 | LMOSLCC2755_2565 | -
dCMP aminohydrolase | H(+) + H2O + dCMP(2-) <-> NH4(+) + dUMP | intracellular | 3.5.4.12, 3.5.4.14 | LMOSLCC2755_1488 | -
dUTP nucleotidohydrolase | H2O + dUTP(3-) <-> H(+) + diphosphate(3-) + dUMP | intracellular | 3.6.1.19, 3.6.1.23 | LMOSLCC2755_1703 or LMOSLCC2755_1232 | -
ATP:dUMP phosphotransferase | dUDP + ADP <-> dUMP + ATP | intracellular | 2.7.4.14, 2.7.4.22, 2.7.4.25, 2.7.4.4, 2.7.4.9, 2.7.4.- | LMOSLCC2755_2712 | -
ATP:deoxyuridine 5'-phosphotransferase | H(+) + dUMP + ADP <-> ATP + 2'-deoxyuridine | intracellular | 2.7.1.21, 2.7.1.76 | LMOSLCC2755_2550 | -
Deoxycytidine aminohydrolase | H(+) + H2O + 2'-deoxycytidine <-> NH4(+) + 2'-deoxyuridine | intracellular | 3.5.4.14, 3.5.4.5 | LMOSLCC2755_1468 | -
deoxyuridine:orthophosphate 2-deoxy-D-ribosyltransferase | 2'-deoxyuridine + phosphate <-> uracil + 2-deoxy-alpha-D-ribose 1-phosphate(2-) | intracellular | 2.4.2.1, 2.4.2.2, 2.4.2.23, 2.4.2.4 | LMOSLCC2755_1917 or LMOSLCC2755_2013 | -
uracil hydro-lyase (adding D-ribose 5-phosphate;pseudouridine-5'-phosphate-forming) | H2O + pseudouridine 5'-phosphate(2-) <-> uracil + D-ribose 5-phosphate | intracellular | 3.2.-.-, 4.2.1.70 | LMOSLCC2755_2344 | -
5,10-Methylenetetrahydrofolate:dUMP C-methyltransferase | (6R)-5,10-methylenetetrahydrofolate + dUMP <-> dTMP + dihydrofolate(2-) | intracellular | 2.1.1.45 | LMOSLCC2755_1935 | -
ATP:dTMP phosphotransferase | dTDP + ADP <-> dTMP + ATP | intracellular | 2.7.4.12, 2.7.4.9 | LMOSLCC2755_2712 | -
Thymidylate 5'-phosphohydrolase | H2O + dTMP <-> thymidine + phosphate | intracellular | 3.1.3.35, 3.1.3.5 | LMOSLCC2755_0142 | -
ATP:thymidine 5'-phosphotransferase | H(+) + dTMP + ADP <-> ATP + thymidine | intracellular | 2.7.1.21 | LMOSLCC2755_2550 | -
UTP:RNA uridylyltransferase | diphosphate(3-) + A 3'-phosphopolynucleotide <-> UTP (3-) + A 3'-phosphopolynucleotide | intracellular | 2.7.7.48, 2.7.7.52, 2.7.7.6 | LMOSLCC2755_0258 or LMOSLCC2755_0259 or LMOSLCC2755_1887 or LMOSLCC2755_2566 or LMOSLCC2755_2619 | -
polyribonucleotide:phosphate uridylyltransferase | UDP + A 3'-phosphopolynucleotide <-> A 3'-phosphopolynucleotide + phosphate | intracellular | 2.7.7.8 | LMOSLCC2755_1333 | -
CTP:RNA cytidylyltransferase (DNA-directed) | A 3'-phosphopolynucleotide + CTP(3-) <-> diphosphate(3-) + A 3'-phosphopolynucleotide | intracellular | 2.7.7.48, 2.7.7.6 | LMOSLCC2755_0258 or LMOSLCC2755_0259 or LMOSLCC2755_1887 or LMOSLCC2755_2566 or LMOSLCC2755_2619 | -
polyribonucleotide:phosphate cytidylyltransferase | CDP + A 3'-phosphopolynucleotide <-> A 3'-phosphopolynucleotide + phosphate | intracellular | 2.7.7.8 | LMOSLCC2755_1333 | -
Deoxycytidine triphosphate:DNA deoxynucleotidyltransferase (DNA-directed) | diphosphate(3-) + DNA <-> dCTP(3-) + DNA | intracellular | 2.7.7.7 | LMOSLCC2755_0002 or LMOSLCC2755_0165 or LMOSLCC2755_1322 or LMOSLCC2755_1486 or LMOSLCC2755_1573 or LMOSLCC2755_1582 or LMOSLCC2755_2726 | -
dCTP:uridine 5'-phosphotransferase | 2 H(+) + dCDP + UMP(2-) <-> uridine + dCTP(3-) | intracellular | 2.7.1.48 | LMOSLCC2755_1503 | -
2'-Deoxyuridine 5'-triphosphate:oxydized-thioredoxin 2'-oxidoreductase | thioredoxin + CTP(3-) <-> thioredoxin disulfide + H2O + dCTP(3-) | intracellular | 1.17.4.2 | LMOSLCC2755_0285 | -
ATP:dCDP phosphotransferase | H(+) + ATP + dCDP <-> dCTP(3-) + ADP | intracellular | 2.7.4.6 | LMOSLCC2755_1989 | -
2'-Deoxyuridine 5'-diphosphate:oxidized-thioredoxin 2'-oxidoreductase | thioredoxin + UDP <-> thioredoxin disulfide + H2O + dUDP | intracellular | 1.17.4.1 | LMOSLCC2755_2221 or LMOSLCC2755_2222 | -
dUTP:uridine 5'-phosphotransferase | 2 H(+) + dUDP + UMP(2-) <-> uridine + dUTP(3-) | intracellular | 2.7.1.48 | LMOSLCC2755_1503 | -
2'-Deoxyuridine 5'-triphosphate:oxydized-thioredoxin 2'-oxidoreductase | thioredoxin disulfide + H2O + dUTP(3-) <-> UTP (3-) + thioredoxin | intracellular | 1.17.4.2 | LMOSLCC2755_0285 | -
NADPH:oxidized-thioredoxin oxidoreductase | H(+) + thioredoxin disulfide + NADPH <-> thioredoxin + NADP(+) | intracellular | 1.6.4.5, 1.8.1.9 | LMOSLCC2755_2021 or LMOSLCC2755_2396 or LMOSLCC2755_2483 | -
2'-Deoxycytidine diphosphate:oxidized-thioredoxin 2'-oxidoreductase | thioredoxin + CDP <-> thioredoxin disulfide + H2O + dCDP | intracellular | 1.17.4.1 | LMOSLCC2755_2221 or LMOSLCC2755_2222 | -
ATP:dCMP phosphotransferase | dCDP + ADP <-> dCMP(2-) + ATP | intracellular | 2.7.4.14, 2.7.4.25, 2.7.4.- | LMOSLCC2755_1999 | -
2'-Deoxycytidine 5'-monophosphate phosphohydrolase | H2O + dCMP(2-) <-> 2'-deoxycytidine + phosphate | intracellular | 3.1.3.-, 3.1.3.5 | LMOSLCC2755_0142 | -
dCDP nucleotidohydrolase | H2O + dCDP <-> H(+) + dCMP(2-) + phosphate | intracellular | 3.6.1.12, 3.6.1.15, 3.6.1.19, 3.6.1.6, 3.6.1.9 | LMOSLCC2755_1999 | -
ATP:UDP phosphotransferase | H(+) + UDP + ATP <-> UTP (3-) + ADP | intracellular | 2.7.4.6 | LMOSLCC2755_1989 | -
UTP:L-glutamine amido-ligase (ADP-forming) | 2 H(+) + CTP(3-) + ADP + L-glutamate + phosphate <-> UTP (3-) + H2O + ATP + L-glutamine zwitterion | intracellular | 6.3.4.2 | LMOSLCC2755_2565 | -
hydrogen-carbonate:L-glutamine amido-ligase (ADP-forming, carbamate-phosphorylating) | H2O + 2 ATP + L-glutamine zwitterion + bicarbonate <-> 2 H(+) + carbamoyl phosphate(2-) + 2 ADP + L-glutamate + phosphate | intracellular | 6.3.5.5 | LMOSLCC2755_1896 or LMOSLCC2755_1897 | -
carbamoyl-phosphate:L-aspartate carbamoyltransferase | H(+) + N-carbamoyl-L-aspartate(2-) + phosphate <-> carbamoyl phosphate(2-) + L-aspartate(1-) | intracellular | 2.1.3.2 | LMOSLCC2755_1899 | -
Uridine triphosphate pyrophosphohydrolase | H(+) + diphosphate(3-) + UMP(2-) <-> UTP (3-) + H2O | intracellular | 3.1.3.31, 3.1.4.1, 3.6.1.19, 3.6.1.23, 3.6.1.8, 3.6.1.9 | LMOSLCC2755_1232 | -
ATP:dUDP phosphotransferase | H(+) + ATP + dUDP <-> dUTP(3-) + ADP | intracellular | 2.7.4.6 | LMOSLCC2755_1989 | -
dATP:uridine 5'-phosphotransferase | H(+) + dADP + UMP(2-) <-> dATP + uridine | intracellular | 2.7.1.48 | LMOSLCC2755_1503 | -
dGTP:uridine 5'-phosphotransferase | 2 H(+) + dGDP + UMP(2-) <-> uridine + dGTP(3-) | intracellular | 2.7.1.48 | LMOSLCC2755_1503 | -
dTTP:uridine 5'-phosphotransferase | 2 H(+) + dTDP + UMP(2-) <-> uridine + dTTP(3-) | intracellular | 2.7.1.48 | LMOSLCC2755_1503 | -
deoxythymidine triphosphate:DNA deoxynucleotidyltransferase (DNA-directed) | diphosphate(3-) + DNA <-> dTTP(3-) + DNA | intracellular | 2.7.7.7 | LMOSLCC2755_0002 or LMOSLCC2755_0165 or LMOSLCC2755_1322 or LMOSLCC2755_1486 or LMOSLCC2755_1573 or LMOSLCC2755_1582 or LMOSLCC2755_2726 | -
ATP:dTDP phosphotransferase | H(+) + dTDP + ATP <-> dTTP(3-) + ADP | intracellular | 2.7.4.6 | LMOSLCC2755_1989 | -
Uridine 5'-monophosphate phosphohydrolase | H2O + UMP(2-) <-> uridine + phosphate | intracellular | 3.1.3.1, 3.1.3.2, 3.1.3.25, 3.1.3.31, 3.1.3.5, 3.1.4.16 | LMOSLCC2755_0142 | -
Cytidine:orthophosphate alpha-D-ribosyltransferase | cytidine + phosphate <-> alpha-D-ribose 1-phosphate(2-) + cytosine | intracellular | 2.4.2.2 | LMOSLCC2755_2046 | -
Cytidine ribohydrolase | H2O + cytidine <-> beta-D-ribose + cytosine | intracellular | 3.2.2.1, 3.2.2.3, 3.2.2.8 | LMOSLCC2755_2046 | -
(S)-dihydroorotate:fumarate oxidoreductase | orotate + succinate(2-) <-> (S)-dihydroorotate + fumarate(2-) | intracellular | 1.3.98.1 | LMOSLCC2755_1894 | -
(S)-dihydroorotate amidohydrolase | H2O + (S)-dihydroorotate <-> H(+) + N-carbamoyl-L-aspartate(2-) | intracellular | 3.5.2.3 | LMOSLCC2755_1898 | -
(S)-dihydroorotate:quinone oxidoreductase | orotate + a quinol <-> a quinone + (S)-dihydroorotate | intracellular | 1.3.5.2 | LMOSLCC2755_1894 | -
(S)-dihydroorotate:NAD+ oxidoreductase | H(+) + NADH(2-) + orotate <-> (S)-dihydroorotate + NAD(+) | intracellular | 1.3.1.14, 1.3.3.2, 1.3.99.11 | LMOSLCC2755_1894 | -
ATP:CDP phosphotransferase | H(+) + CDP + ATP <-> CTP(3-) + ADP | intracellular | 2.7.4.3, 2.7.4.6 | LMOSLCC2755_1989 | -
ATP:CMP phosphotransferase | CDP + ADP <-> ATP + CMP | intracellular | 2.7.4.14, 2.7.4.25, 2.7.4.3 | LMOSLCC2755_1999 | -

Genes: LMOSLCC2755_2221, LMOSLCC2755_2222, LMOSLCC2755_1315, LMOSLCC2755_1999, LMOSLCC2755_1896, LMOSLCC2755_1897, LMOSLCC2755_1899, LMOSLCC2755_1898, LMOSLCC2755_1894, LMOSLCC2755_1892, LMOSLCC2755_1333, LMOSLCC2755_0258, LMOSLCC2755_0259, LMOSLCC2755_1887, LMOSLCC2755_2566, LMOSLCC2755_2619, LMOSLCC2755_1989, LMOSLCC2755_2565, LMOSLCC2755_1901, LMOSLCC2755_2544, LMOSLCC2755_1503, LMOSLCC2755_0142, LMOSLCC2755_1468, LMOSLCC2755_2046, LMOSLCC2755_2021, LMOSLCC2755_2396, LMOSLCC2755_2483, LMOSLCC2755_0285, LMOSLCC2755_0002, LMOSLCC2755_0165, LMOSLCC2755_1322, LMOSLCC2755_1486, LMOSLCC2755_1573, LMOSLCC2755_1582, LMOSLCC2755_2726, LMOSLCC2755_1488, LMOSLCC2755_1703, LMOSLCC2755_1232, LMOSLCC2755_2712, LMOSLCC2755_2550, LMOSLCC2755_1917, LMOSLCC2755_2013, LMOSLCC2755_1935, LMOSLCC2755_1893, LMOSLCC2755_2344

Subsystem: Pyrimidine metabolism